Pyrimidine synthesis in Escherichia coli B str REL606
Subsystem of AGORA2 Escherichia coli B str REL606, a genome-scale metabolic model of Escherichia coli B str REL606, version 2.01. It holds 23 reactions and 22 genes.

1. Carbamoyl-Phosphate Synthase (Glutamine-Hydrolysing) (CBPS), EC 6.3.5.5
   2 ATP + L-glutamine + H2O + Bicarbonate → 2 ADP + Carbamoyl phosphate + L-glutamate + 2 H+ + phosphate  (cytosol)
   Genes: 413997.3.35_4.peg or 413997.3.36_1.peg

2. aspartate carbamoyltransferase (ASPCT), EC 2.1.3.2
   L-aspartate + Carbamoyl phosphate → N-Carbamoyl-L-aspartate + H+ + phosphate  (cytosol)
   Genes: 413997.3.4341_5.peg

3. Dihydroorotase (DHORTS), EC 3.5.2.3
   (S)-dihydroorotate + H2O ⇌ N-Carbamoyl-L-aspartate + H+  (cytosol)
   Genes: 413997.3.1116_6.peg

4. CTP Synthase (Glutamine) (CTPS2), EC 6.3.4.2
   ATP + L-glutamine + H2O + UTP → ADP + CTP + L-glutamate + 2 H+ + phosphate  (cytosol)
   Genes: 413997.3.2753_19.peg

5. dihydoorotic acid dehydrogenase (quinone8) (DHORD2), EC 1.3.5.2
   (S)-dihydroorotate + Ubiquinone-8 → Orotate + Ubiquinol-8  (cytosol)
   Genes: 413997.3.996_12.peg

6. Orotidine-5-phosphate pyrophosphate phosphoribosyltransferase (OROTPT), EC 2.4.2.10
   Orotate + 5-Phospho-alpha-D-ribose 1-diphosphate → Orotidine 5-phosphate + Diphosphate  (cytosol)
   Genes: 413997.3.3675_13.peg

7. Orotidine-5-Phosphate Decarboxylase (OMPDC), EC 4.1.1.23
   H+ + Orotidine 5-phosphate → CO2 + UMP  (cytosol)
   Genes: 413997.3.1326_14.peg

8. dihydroorotic acid (menaquinone-8) (DHORD5), EC 1.3.5.2
   (S)-dihydroorotate + Menaquinone 8 → Menaquinol 8 + Orotate  (cytosol)
   Genes: 413997.3.996_12.peg

9. Uridine Kinase (ATP:Uridine) (URIK1), EC 2.7.1.213, 2.7.1.48
   ATP + Uridine → ADP + H+ + UMP  (cytosol)
   Genes: ECB_RS10445 or WP_001295424.1 or (ECB_RS14020 or WP_000808371.1)

10. cytidine kinase (dCTP:Cytidine) (URIK10), EC 2.7.1.48
   Cytidine + dCTP → CMP + dCDP + H+  (cytosol)
   Genes: ECB_RS10445 or (ECB_RS14020 or WP_000808371.1)

11. cytidine kinase (dUTP:Cytidine) (URIK11), EC 2.7.1.48
   Cytidine + dUTP → CMP + dUDP + H+  (cytosol)
   Genes: ECB_RS10445 or (ECB_RS14020 or WP_000808371.1)

12. cytidine kinase (dATP:Cytidine) (URIK12), EC 2.7.1.48
   Cytidine + dATP → CMP + dADP + H+  (cytosol)
   Genes: ECB_RS10445 or (ECB_RS14020 or WP_000808371.1)

13. cytidine kinase (dGTP:Cytidine) (URIK13), EC 2.7.1.48
   Cytidine + dGTP → CMP + dGDP + H+  (cytosol)
   Genes: ECB_RS10445 or (ECB_RS14020 or WP_000808371.1)

14. cytidine kinase (dTTP:Cytidine) (URIK14), EC 2.7.1.48
   Cytidine + dTTP → CMP + dTDP + H+  (cytosol)
   Genes: ECB_RS10445 or (WP_000808371.1 or ECB_RS14020)

15. uridine kinase (GTP:Uridine) (URIK2), EC 2.7.1.48
   GTP + Uridine → GDP + H+ + UMP  (cytosol)
   Genes: ECB_RS10445 or WP_001295424.1 or (WP_000808371.1 or ECB_RS14020)

16. uridine kinase (ITP:Uridine) (URIK3), EC 2.7.1.48
   ITP(3-) + Uridine → H+ + IDP(3-) + UMP  (cytosol)
   Genes: ECB_RS10445 or WP_001295424.1 or (WP_000808371.1 or ECB_RS14020)

17. uridine kinase (UTP:Uridine) (URIK4), EC 2.7.1.48
   Uridine + UTP → H+ + UDP + UMP  (cytosol)
   Genes: ECB_RS10445 or (WP_000808371.1 or ECB_RS14020)

18. uridine kinase (dCTP:Uridine) (URIK5), EC 2.7.1.48
   dCTP + Uridine → dCDP + H+ + UMP  (cytosol)
   Genes: ECB_RS10445 or (WP_000808371.1 or ECB_RS14020)

19. uridine kinase (dUTP:Uridine) (URIK6), EC 2.7.1.48
   dUTP + Uridine → dUDP + H+ + UMP  (cytosol)
   Genes: ECB_RS10445 or (ECB_RS14020 or WP_000808371.1)

20. uridine kinase (dATP:Uridine) (URIK7), EC 2.7.1.48
   dATP + Uridine → dADP + H+ + UMP  (cytosol)
   Genes: ECB_RS10445 or (ECB_RS14020 or WP_000808371.1)

21. uridine kinase (dGTP:Uridine) (URIK8), EC 2.7.1.48
   dGTP + Uridine → dGDP + H+ + UMP  (cytosol)
   Genes: ECB_RS10445 or (WP_000808371.1 or ECB_RS14020)

22. uridine kinase (dTTP:Uridine) (URIK9), EC 2.7.1.48
   dTTP + Uridine → dTDP + H+ + UMP  (cytosol)
   Genes: ECB_RS10445 or (ECB_RS14020 or WP_000808371.1)

23. yUMP synthetase (YUMPS), EC 4.2.1.70
   alpha-D-Ribose 5-phosphate + uracil ⇌ H2O + Pseudouridine 5-phosphate  (cytosol)
   Genes: (ECB_RS16025 and ECB_RS11805) or ((WP_000079100.1 or ECB_RS13120) and (ECB_RS05745 or WP_000846343.1) and ECB_RS00310 and ECB_RS11135 and ECB_RS06600 and ECB_RS06005)